# Cardiolipin Biosynthesis CL(22:6(4Z,7Z,10Z,13Z,16Z,19Z)/18:0/18:4(6Z,9Z,12Z,15Z)/22:5(7Z,10Z,13Z,16Z,19Z)) (SMP0239327)

Organism: Homo sapiens
Category: Metabolite Pathway / Metabolic

## Summary
Cardiolipin (CL) is an important component of the inner mitochondrial membrane where it constitutes about 20% of the total lipid composition. It is essential for the optimal function of numerous enzymes that are involved in mitochondrial energy metabolism (Wikipedia). Cardiolipin biosynthesis occurs mainly in the mitochondria, but there also exists an alternative synthesis route for CDP-diacylglycerol that takes place in the endoplasmic reticulum. This second route may supplement this pathway. All membrane-localized enzymes are coloured dark green in the image. First, dihydroxyacetone phosphate (or glycerone phosphate) from glycolysis is used by the cytosolic enzyme glycerol-3-phosphate dehydrogenase [NAD(+)] to synthesize sn-glycerol 3-phosphate. Second, the mitochondrial outer membrane enzyme glycerol-3-phosphate acyltransferase esterifies an acyl-group to the sn-1 position of sn-glycerol 3-phosphate to form 1-acyl-sn-glycerol 3-phosphate (lysophosphatidic acid or LPA). Third, the enzyme 1-acyl-sn-glycerol-3-phosphate acyltransferase converts LPA into phosphatidic acid (PA or 1,2-diacyl-sn-glycerol 3-phosphate) by esterifying an acyl-group to the sn-2 position of the glycerol backbone. PA is then transferred to the inner mitochondrial membrane to continue cardiolipin synthesis. Fourth, magnesium-dependent phosphatidate cytidylyltransferase catalyzes the conversion of PA into CDP-diacylglycerol. Fifth, CDP-diacylglycerol--glycerol-3-phosphate 3-phosphatidyltransferase synthesizes phosphatidylglycerophosphate (PGP). Sixth, phosphatidylglycerophosphatase and protein-tyrosine phosphatase dephosphorylates PGP to form phosphatidylglycerol (PG). Last, cardiolipin synthase catalyzes the synthesis of cardiolipin by transferring a phosphatidyl group from a second CDP-diacylglycerol to PG. It requires a divalent metal cation cofactor.

## Reactions among these elements
1. Dihydroxyacetone phosphate + NADH => Glycerol 3-phosphate + NAD; catalysed by Glycerol-3-phosphate dehydrogenase [NAD(+)], cytoplasmic (GPD1)
2. Docosahexaenoyl-CoA + Glycerol 3-phosphate => Coenzyme A + LysoPA(22:6(4Z,7Z,10Z,13Z,16Z,19Z)/0:0); catalysed by Glycerol-3-phosphate acyltransferase (GPAM)
3. LysoPA(22:6(4Z,7Z,10Z,13Z,16Z,19Z)/0:0) + Stearoyl-CoA => PA(22:6(4Z,7Z,10Z,13Z,16Z,19Z)/18:0) + Coenzyme A; catalysed by 1-Acyl-sn-glycerol-3-phosphate acyltransferase epsilon (AGPAT5)
4. Cytidine triphosphate + PA(22:6(4Z,7Z,10Z,13Z,16Z,19Z)/18:0) => Pyrophosphate + CDP-DG(22:6(4Z,7Z,10Z,13Z,16Z,19Z)/18:0); catalysed by Phosphatidate cytidylyltransferase 2 (CDS2)
5. CDP-DG(22:6(4Z,7Z,10Z,13Z,16Z,19Z)/18:0) + Glycerol 3-phosphate => PGP(22:6(4Z,7Z,10Z,13Z,16Z,19Z)/18:0) + Cytidine monophosphate; catalysed by CDP-diacylglycerol--glycerol-3-phosphate 3-phosphatidyltransferase, mitochondrial (PGS1)

## Proteins
Glycerol-3-phosphate dehydrogenase [NAD(+)], cytoplasmic (GPD1, P21695); 1-Acyl-sn-glycerol-3-phosphate acyltransferase epsilon (AGPAT5, Q9NUQ2); Phosphatidate cytidylyltransferase 2 (CDS2, O95674); CDP-diacylglycerol--glycerol-3-phosphate 3-phosphatidyltransferase, mitochondrial (PGS1, Q32NB8); Phosphatidylglycerophosphatase and protein-tyrosine phosphatase 1 (PTPMT1, Q8WUK0); Cardiolipin synthase (CRLS1, Q9UJA2); Glycerol-3-phosphate acyltransferase

## Genes in the diagram
GPAM

## Metabolites
CDP-DG(22:6(4Z,7Z,10Z,13Z,16Z,19Z)/18:0); Coenzyme A; Cytidine monophosphate; Cytidine triphosphate; Dihydroxyacetone phosphate; Docosahexaenoyl-CoA; Glycerol 3-phosphate; Hydrogen Ion; LysoPA(22:6(4Z,7Z,10Z,13Z,16Z,19Z)/0:0); NAD; NADH; PA(22:6(4Z,7Z,10Z,13Z,16Z,19Z)/18:0); PG(16:0/16:0); PGP(22:6(4Z,7Z,10Z,13Z,16Z,19Z)/18:0); Phosphate; Pyrophosphate; Stearoyl-CoA; Water

## References
PMID 16678169, PMID 21173190, PMID 22409430, PMID 18238778, PMID 16460752, PMID 24549054, PMID 7772607, PMID 14702039, PMID 17974005